Arginine and proline metabolism in Ligilactobacillus ceti DSM 22408
Subsystem of Lactobacillus ceti DSM 22408 (Tjmoutinho/Lactobacillus), a genome-scale metabolic model of Ligilactobacillus ceti DSM 22408. It holds 7 reactions and 5 genes.
The model file names no subsystems; reactions are grouped by the subsystem or pathway that their identifiers have in BiGG, VMH, KEGG or MetaCyc, so a group may be only a fragment of its pathway.

- ATP + L-Glutamate <-> ADP + L-Glutamyl 5-phosphate in the cytosol. ATP:L-glutamate 5-phosphotransferase (EC 2.7.2.11), encoded by 1122146_._4_._peg_._75.
- NADPH + H+ + L-Glutamyl 5-phosphate -> NADP + Phosphate + L-Glutamate5-semialdehyde in the cytosol. L-glutamate-5-semialdehyde:NADP+ 5-oxidoreductase (phosphorylating) (EC 1.2.1.41), encoded by 1122146_._4_._peg_._76.
- L-Glutamate5-semialdehyde -> H2O + H+ + 1-Pyrroline-5-carboxylate in the cytosol. L-glutamate 5-semialdehyde dehydratase (spontaneous), no gene assigned.
- NADP + L-Proline <-> NADPH + 2 H+ + 1-Pyrroline-5-carboxylate in the cytosol. L-Proline:NADP+ 5-oxidoreductase (EC 1.5.1.2), encoded by 1122146_._4_._peg_._1064.
- NAD + L-Proline <-> NADH + 2 H+ + 1-Pyrroline-5-carboxylate in the cytosol. L-Proline:NAD+ 5-oxidoreductase (EC 1.5.1.2), encoded by 1122146_._4_._peg_._1064.
- H2O + 4-Guanidinobutanoate <-> Urea + GABA in the cytosol. 4-Guanidinobutanoate amidinohydrolase (EC 3.5.3.7), encoded by 1122146_._4_._peg_._532.
- H2O + Agmatine -> NH3 + N-Carbamoylputrescine in the cytosol. Agmatine iminohydrolase (EC 3.5.3.12), encoded by 1122146_._4_._peg_._192.

Genes: 1122146_._4_._peg_._75, 1122146_._4_._peg_._532, 1122146_._4_._peg_._1064, 1122146_._4_._peg_._76, 1122146_._4_._peg_._192